NT5021 (franciscozorrilla/melanie_screen_GEMs): Nucleotide Salvage Pathway
Organism: an organism or community that the file does not name
97 reactions and 32 genes.
The model file names no subsystems; reactions are grouped by the subsystem or pathway that their identifiers have in BiGG, VMH, KEGG or MetaCyc, so a group may be only a fragment of its pathway.

- AMP + ATP <-> 2 ADP in the cytosol. Adenylate kinase (EC 2.7.4.3), encoded by NZ_AP021898_1_769.
- AMP + GTP <-> ADP + GDP in the cytosol. Adentylate kinase (GTP) (EC 2.7.4.4), encoded by NZ_AP021898_1_1606 or NZ_AP021898_1_769.
- ATP -> CAMP + Diphosphate in the cytosol. Adenylate cyclase (EC 4.6.1.1), encoded by NZ_AP021898_1_978.
- CAMP + H2O -> AMP + H+ in the cytosol. 3',5'-cyclic-nucleotide phosphodiesterase (EC 3.1.4.53), no gene assigned.
- ADPribose + H2O -> AMP + 2 H+ + Alpha-D-Ribose 5-phosphate in the cytosol. ADPribose diphosphatase (EC 3.6.1.13), encoded by NZ_AP021898_1_113 or NZ_AP021898_1_2372 or NZ_AP021898_1_337 or NZ_AP021898_1_84.
- ATP + H+ + H2O -> ITP + Ammonium in the cytosol. ATP amine hydrolysis (spontaneous) (EC 3.5.4.18), spontaneous (no gene).
- AMP + ITP <-> ADP + IDP in the cytosol. Adentylate kinase (ITP), encoded by NZ_AP021898_1_769.
- H2O + ITP -> H+ + IDP + Phosphate in the cytosol. Nucleoside-triphosphatase (ITP) (EC 3.6.1.5), encoded by NZ_AP021898_1_525.
- H2O + ITP -> H+ + IMP + Diphosphate in the cytosol. Nucleoside triphosphate pyrophosphorylase (itp) (EC 3.6.1.8), encoded by NZ_AP021898_1_626.
- CMP + H2O -> Cytosine + Alpha-D-Ribose 5-phosphate in the cytosol. CMP nucleosidase (EC 3.2.2.10), no gene assigned.
- Cytosine + H+ + H2O -> Ammonium + Uracil in the cytosol. Cytosine deaminase (EC 3.5.4.1), encoded by NZ_AP021898_1_1162.
- Deoxyuridine + Phosphate <-> 2-Deoxy-D-ribose 1-phosphate + Uracil in the cytosol. Deoxyuridine phosphorylase (EC 2.4.2.4), no gene assigned.
- Deoxyadenosine + Phosphate <-> 2-Deoxy-D-ribose 1-phosphate + Adenine in the cytosol. Purine-nucleoside phosphorylase (Deoxyadenosine) (EC 2.4.2.1), no gene assigned.
- Deoxyguanosine + Phosphate <-> 2-Deoxy-D-ribose 1-phosphate + Guanine in the cytosol. Purine-nucleoside phosphorylase (Deoxyguanosine) (EC 2.4.2.4), no gene assigned.
- Deoxyinosine + Phosphate <-> 2-Deoxy-D-ribose 1-phosphate + Hypoxanthine in the cytosol. Purine-nucleoside phosphorylase (Deoxyinosine) (EC 2.4.2.4), no gene assigned.
- Phosphate + Thymidine <-> 2-Deoxy-D-ribose 1-phosphate + Thymine in the cytosol. Thymidine phosphorylase (EC 2.4.2.4), no gene assigned.
- Hypoxanthine + 5-Phospho-alpha-D-ribose 1-diphosphate -> IMP + Diphosphate in the cytosol. Hypoxanthine phosphoribosyltransferase (Hypoxanthine) (EC 2.4.2.8), encoded by NZ_AP021898_1_2118.
- Guanine + 5-Phospho-alpha-D-ribose 1-diphosphate -> GMP + Diphosphate in the cytosol. Guanine phosphoribosyltransferase (EC 2.4.2.8), encoded by NZ_AP021898_1_2118.
- ATP + GMP <-> ADP + GDP in the cytosol. Guanylate kinase (GMP:ATP) (EC 2.7.4.8), encoded by NZ_AP021898_1_1606.
- GMP + H2O -> Guanosine + Phosphate in the cytosol. 5'-nucleotidase (GMP) (EC 3.1.3.5), encoded by NZ_AP021898_1_781.
- Adenine + H+ + H2O -> Hypoxanthine + Ammonium in the cytosol. Adenine deaminase (EC 3.5.4.2), no gene assigned.
- Adenine + 5-Phospho-alpha-D-ribose 1-diphosphate -> AMP + Diphosphate in the cytosol. Adenine phosphoribosyltransferase (EC 2.4.2.8), encoded by NZ_AP021898_1_2118.
- Adenosine + Phosphate <-> Adenine + Alpha-D-Ribose 1-phosphate in the cytosol. Purine-nucleoside phosphorylase (Adenosine) (EC 2.4.2.1), no gene assigned.
- Phosphate + Xanthosine <-> Alpha-D-Ribose 1-phosphate + Xanthine in the cytosol. Purine-nucleoside phosphorylase (Xanthosine) (EC 2.4.2.1), no gene assigned.
- 5-Phospho-alpha-D-ribose 1-diphosphate + Xanthine -> Diphosphate + Xanthosine 5'-phosphate in the cytosol. Xanthine phosphoribosyltransferase (EC 2.4.2.8), encoded by NZ_AP021898_1_2118.
- H2O + Xanthosine 5'-phosphate -> Phosphate + Xanthosine in the cytosol. 5'-nucleotidase (XMP) (EC 3.1.3.5), encoded by NZ_AP021898_1_781.
- H2O + Xanthosine -> D-Ribose + Xanthine in the cytosol. Xanthosine hydrolase (EC 3.2.2.1), no gene assigned.
- 5-Phospho-alpha-D-ribose 1-diphosphate + Uracil -> Diphosphate + UMP in the cytosol. Uracil phosphoribosyltransferase (EC 2.4.2.9), encoded by NZ_AP021898_1_124.
- H2O + UMP -> Phosphate + Uridine in the cytosol. 5'-nucleotidase (UMP) (EC 3.1.3.5), encoded by NZ_AP021898_1_781.
- ATP + Uridine -> ADP + H+ + UMP in the cytosol. Uridine kinase  ATPUridine (EC 2.7.1.48), no gene assigned.
- ATP + UMP <-> ADP + UDP in the cytosol. UMP kinase (EC 2.7.4.4), encoded by NZ_AP021898_1_1438 or NZ_AP021898_1_454 or NZ_AP021898_1_649.
- GTP + Uridine -> GDP + H+ + UMP in the cytosol. Uridine kinase (GTP:Uridine) (EC 2.7.1.48), no gene assigned.
- ATP + CMP <-> ADP + CDP in the cytosol. Cytidylate kinase (CMP) (EC 2.7.4.25), encoded by NZ_AP021898_1_1438 or NZ_AP021898_1_454 or NZ_AP021898_1_649.
- ATP + CDP <-> ADP + CTP in the cytosol. Nucleoside-diphosphate kinase (ATP:CDP) (EC 2.7.4.6), encoded by NZ_AP021898_1_1767.
- CTP + H2O -> CDP + H+ + Phosphate in the cytosol. Nucleoside-triphosphatase (CTP) (EC 3.6.1.5), encoded by NZ_AP021898_1_525.
- CDP + H+ + Phosphoenolpyruvate -> CTP + Pyruvate in the cytosol. Pyruvate kinase(4) (EC 2.7.1.40), encoded by NZ_AP021898_1_484.
- CTP + H2O -> CMP + H+ + Diphosphate in the cytosol. Nucleoside triphosphate pyrophosphorylase (ctp) (EC 3.6.1.8), encoded by NZ_AP021898_1_626 or NZ_AP021898_1_84.
- CTP + Reduced thioredoxin -> DCTP + H2O + Oxidized thioredoxin in the cytosol. Ribonucleoside triphosphate reductase  CTP (EC 1.17.4.2), encoded by NZ_AP021898_1_840.
- ATP + DCDP <-> ADP + DCTP in the cytosol. Nucleoside-diphosphate kinase (ATP:dCDP) (EC 2.7.4.6), encoded by NZ_AP021898_1_1767.
- DCTP + H2O -> DCMP + H+ + Diphosphate in the cytosol. Nucleoside triphosphate pyrophosphorylase (dctp) (EC 3.6.1.65), encoded by NZ_AP021898_1_626 or NZ_AP021898_1_84.
- ATP + DCMP <-> ADP + DCDP in the cytosol. Cytidylate kinase (dCMP) (EC 2.7.4.25), encoded by NZ_AP021898_1_1438 or NZ_AP021898_1_649.
- DCMP + H2O -> Deoxycytidine + Phosphate in the cytosol. 5'-nucleotidase (dCMP) (EC 3.1.3.89), encoded by NZ_AP021898_1_781.
- Deoxycytidine + H+ + H2O -> Deoxyuridine + Ammonium in the cytosol. Deoxycytidine deaminase (EC 3.5.4.5), no gene assigned.
- ATP + Deoxyuridine -> ADP + DUMP + H+ in the cytosol. Deoxyuridine kinase (ATP:Deoxyuridine) (EC 2.7.1.21), no gene assigned.
- DUMP + H2O -> Deoxyuridine + Phosphate in the cytosol. 5'-nucleotidase (dUMP) (EC 3.1.3.89), encoded by NZ_AP021898_1_781.
- DUMP + 5,10-Methylenetetrahydrofolate -> 7,8-Dihydrofolate + DTMP in the cytosol. Thymidylate synthase (EC 2.1.1.45), encoded by NZ_AP021898_1_2214.
- ATP + DTMP <-> ADP + DTDP in the cytosol. DTMP kinase (EC 2.7.4.9), encoded by NZ_AP021898_1_2070.
- ATP + DTDP <-> ADP + DTTP in the cytosol. Nucleoside-diphosphate kinase (ATP:dTDP) (EC 2.7.4.6), encoded by NZ_AP021898_1_1767.
- DTTP + H2O -> DTMP + H+ + Diphosphate in the cytosol. Nucleoside triphosphate pyrophosphorylase (dttp) (EC 3.6.1.19), encoded by NZ_AP021898_1_626.
- DTMP + H2O -> Phosphate + Thymidine in the cytosol. 5'-nucleotidase (dTMP) (EC 3.1.3.89), encoded by NZ_AP021898_1_781.
- ATP + Thymidine -> ADP + DTMP + H+ in the cytosol. Thymidine kinase (ATP:thymidine) (EC 2.7.1.21), encoded by NZ_AP021898_1_2070.
- ATP + DUMP <-> ADP + DUDP in the cytosol. Uridylate kinase (dUMP) (EC 2.7.4.9), encoded by NZ_AP021898_1_1438 or NZ_AP021898_1_649.
- ATP + DUDP <-> ADP + DUTP in the cytosol. Nucleoside-diphosphate kinase (ATP:dUDP) (EC 2.7.4.6), encoded by NZ_AP021898_1_1767.
- DUTP + H2O -> DUMP + H+ + Diphosphate in the cytosol. DUTP diphosphatase (EC 3.6.1.23), encoded by NZ_AP021898_1_626.
- CTP + 2 Flavodoxin reduced + 2 H+ -> DCTP + 2 Flavodoxin semi oxidized + H2O in the cytosol. Ribonucleoside-triphosphate reductase (CTP) (flavodoxin), no gene assigned.
- CDP + Reduced thioredoxin -> DCDP + H2O + Oxidized thioredoxin in the cytosol. Ribonucleoside-diphosphate reductase (CDP) (EC 1.17.4.1), encoded by NZ_AP021898_1_1012 or NZ_AP021898_1_2160.
- 2 GTP -> 2 Diphosphate + Cyclic diguanosine monophosphate in the cytosol. Diguanylate cyclase, encoded by NZ_AP021898_1_1181 or NZ_AP021898_1_876 or NZ_AP021898_1_92 or NZ_AP021898_1_974.
- GTP + H+ + H2O -> Ammonium + XTP in the cytosol. GTP amine hydrolysis (spontaneous), spontaneous (no gene).
- H2O + XTP -> H+ + Diphosphate + Xanthosine 5'-phosphate in the cytosol. Nucleoside triphosphate pyrophosphorylase (xtp) (EC 3.6.1.66), encoded by NZ_AP021898_1_743.
- H2O + 5-Phosphoguanylyl(3->5)guanosine -> 2 GMP + H+ in the cytosol. Linear diguanylate phosphodiesterase, no gene assigned.
- ATP + GDP <-> ADP + GTP in the cytosol. Nucleoside-diphosphate kinase (ATP:GDP) (EC 2.7.4.6), encoded by NZ_AP021898_1_1767.
- ATP + UDP <-> ADP + UTP in the cytosol. Nucleoside-diphosphate kinase (ATP:UDP) (EC 2.7.4.6), encoded by NZ_AP021898_1_1767.
- H2O + UTP -> H+ + Diphosphate + UMP in the cytosol. Nucleoside triphosphate pyrophosphorylase (utp) (EC 3.6.1.8), encoded by NZ_AP021898_1_626.
- Reduced thioredoxin + UTP -> DUTP + H2O + Oxidized thioredoxin in the cytosol. Ribonucleoside triphosphate reductase  UTP (EC 1.17.4.2), encoded by NZ_AP021898_1_840.
- UTP + Flavodoxin (reduced) - obsolete -> DUTP + H2O + Flavodoxin (oxidized) - obsolete in the cytosol. Ribonucleoside-triphosphate reductase (UTP) (flavodoxin), no gene assigned.
- 2 Flavodoxin reduced + 2 H+ + UTP -> DUTP + 2 Flavodoxin semi oxidized + H2O in the cytosol. Ribonucleoside-triphosphate reductase (UTP) (flavodoxin), no gene assigned.
- ATP + H+ + Nicotinate D-ribonucleotide <-> Deamino-NAD+ + Diphosphate in the cytosol. Nicotinate-nucleotide adenylyltransferase (EC 2.7.7.18), encoded by NZ_AP021898_1_439 or NZ_AP021898_1_84.
- CMP + H2O -> Cytidine + Phosphate in the cytosol. 5'-nucleotidase (CMP) (EC 3.1.3.91), encoded by NZ_AP021898_1_781.
- Cytidine + H+ + H2O -> Ammonium + Uridine in the cytosol. Cytidine deaminase (EC 3.5.4.5), no gene assigned.
- Cytidine + GTP -> CMP + GDP + H+ in the cytosol. Cytidine kinase (GTP) (EC 2.7.1.48), no gene assigned.
- AMP + H2O -> Adenosine + Phosphate in the cytosol. 5'-nucleotidase (AMP) (EC 3.1.3.5), encoded by NZ_AP021898_1_781.
- Adenosine + ATP -> ADP + AMP + H+ in the cytosol. Adenosine kinase (EC 2.7.1.74), encoded by NZ_AP021898_1_2098 or NZ_AP021898_1_769.
- GTP + H2O -> GDP + H+ + Phosphate in the cytosol. Nucleoside-triphosphatase (GTP) (EC 3.6.5.6), encoded by NZ_AP021898_1_525.
- GTP + H2O -> GMP + H+ + Diphosphate in the cytosol. Nucleoside triphosphate pyrophosphorylase (gtp) (EC 3.6.1.8), encoded by NZ_AP021898_1_626.
- ATP + H2O -> AMP + H+ + Diphosphate in the cytosol. Nucleoside triphosphate pyrophosphorylase (atp) (EC 3.6.1.8), encoded by NZ_AP021898_1_626.
- H+ + Phosphoenolpyruvate + UDP -> Pyruvate + UTP in the cytosol. Pyruvate kinase(2) (EC 2.7.1.40), encoded by NZ_AP021898_1_484.
- GDP + H+ + Phosphoenolpyruvate -> GTP + Pyruvate in the cytosol. Pyruvate kinase(3) (EC 2.7.1.40), encoded by NZ_AP021898_1_484.
- ADP + Reduced thioredoxin -> DADP + H2O + Oxidized thioredoxin in the cytosol. Ribonucleoside-diphosphate reductase (ADP) (EC 1.17.4.1), encoded by NZ_AP021898_1_1012 or NZ_AP021898_1_2160.
- ATP + DAMP <-> ADP + DADP in the cytosol. Deoxyadenylate kinase (EC 2.7.4.3), encoded by NZ_AP021898_1_1823 or NZ_AP021898_1_769.
- ATP + DADP <-> ADP + DATP in the cytosol. Nucleoside-diphosphate kinase (ATP:dADP) (EC 2.7.4.6), encoded by NZ_AP021898_1_1767.
- DATP + H+ + H2O -> DITP + Ammonium in the cytosol. DATP amine hydrolysis (spontaneous), spontaneous (no gene).
- DITP + H2O -> DIMP + H+ + Diphosphate in the cytosol. Nucleoside triphosphate pyrophosphorylase (ditp) (EC 3.6.1.66), encoded by NZ_AP021898_1_626 or NZ_AP021898_1_743.
- DIMP + H2O -> Deoxyinosine + Phosphate in the cytosol. 5'-nucleotidase (dIMP), no gene assigned.
- DATP + H2O -> DAMP + H+ + Diphosphate in the cytosol. Nucleoside triphosphate pyrophosphorylase (datp) (EC 3.6.1.19), encoded by NZ_AP021898_1_626.
- DAMP + H2O -> Deoxyadenosine + Phosphate in the cytosol. 5'-nucleotidase (dAMP) (EC 3.1.3.89), encoded by NZ_AP021898_1_781.
- GDP + Reduced thioredoxin -> DGDP + H2O + Oxidized thioredoxin in the cytosol. Ribonucleoside-diphosphate reductase (GDP) (EC 1.17.4.1), encoded by NZ_AP021898_1_1012 or NZ_AP021898_1_2160.
- ATP + DGMP <-> ADP + DGDP in the cytosol. Deoxyguanylate kinase (dGMP:ATP) (EC 2.7.4.8), encoded by NZ_AP021898_1_1606.
- ATP + DGDP <-> ADP + DGTP in the cytosol. Nucleoside-diphosphate kinase (ATP:dGDP) (EC 2.7.4.6), encoded by NZ_AP021898_1_1767.
- DGTP + H2O -> DGMP + H+ + Diphosphate in the cytosol. Nucleoside triphosphate pyrophosphorylase (dgtp) (EC 3.6.1.19), encoded by NZ_AP021898_1_626.
- DGMP + H2O -> Deoxyguanosine + Phosphate in the cytosol. 5'-nucleotidase (dGMP) (EC 3.1.3.89), encoded by NZ_AP021898_1_781.
- DGTP + H2O -> Deoxyguanosine + Inorganic triphosphate in the cytosol. Nucleoside triphosphate tripolyhydrolase (EC 3.1.5.1), encoded by NZ_AP021898_1_2033.
- Reduced thioredoxin + UDP -> DUDP + H2O + Oxidized thioredoxin in the cytosol. Ribonucleoside-diphosphate reductase (UDP) (EC 1.17.4.1), encoded by NZ_AP021898_1_1012 or NZ_AP021898_1_2160.
- ATP + Reduced thioredoxin -> DATP + H2O + Oxidized thioredoxin in the cytosol. Ribonucleoside triphosphate reductase  ATP (EC 1.17.4.2), encoded by NZ_AP021898_1_840.
- ATP + Flavodoxin (reduced) - obsolete -> DATP + H2O + Flavodoxin (oxidized) - obsolete in the cytosol. Ribonucleoside-triphosphate reductase (ATP) (flavodoxin), no gene assigned.
- ATP + 2 Flavodoxin reduced + 2 H+ -> DATP + 2 Flavodoxin semi oxidized + H2O in the cytosol. Ribonucleoside-triphosphate reductase (ATP) (flavodoxin), no gene assigned.
- GTP + Reduced thioredoxin -> DGTP + H2O + Oxidized thioredoxin in the cytosol. Ribonucleoside triphosphate reductase  GTP (EC 1.17.4.2), encoded by NZ_AP021898_1_840.
- 2 Flavodoxin reduced + GTP + 2 H+ -> DGTP + 2 Flavodoxin semi oxidized + H2O in the cytosol. Ribonucleoside-triphosphate reductase (GTP) (flavodoxin), no gene assigned.